Carbohydrate Metabolism in an organism or community that the file does not name
Subsystem of SRR9206304.asm1 (Gibbons-Lab/2021_microbiome_course_data), a genome-scale metabolic model of an organism or community that the file does not name. It holds 8 reactions and 5 genes.
The model file names no subsystems; reactions are grouped by the subsystem or pathway that their identifiers have in BiGG, VMH, KEGG or MetaCyc, so a group may be only a fragment of its pathway.

1. Acetate CoA ligase AMP-forming (ACOAM)
   Acetate + ATP -> Acetyl adenylate + Diphosphate  (cytosol)
   Genes: k141_124_80

2. Acetyl adenylate CoA ligase AMP-forming (AACLAM)
   Acetyl adenylate + CoA <-> Acetyl-CoA + AMP  (cytosol)
   Genes: k141_124_80

3. Alpha-D-Glucose 1-epimerase (GLCE)
   D-Glucose <-> Beta-D-Glucose  (cytosol)

4. ATP D-glucose 6-phosphotransferase (GLCBPP)
   ATP + Beta-D-Glucose -> ADP + Beta D glucose 6 phosphate + H+  (cytosol)
   Genes: k141_57_23

5. Gluconokinase (GNK_1)
   ATP + D-Gluconate -> 6-Phospho-D-gluconate + ADP + H+  (cytosol)
   Genes: k141_160_73

6. Aldose 1-epimerase (GalMr), EC 5.1.3.3
   Alpha D-glucose <-> D-Glucose  (cytosol)
   Genes: k141_171_17

7. Hexokinase (D-glucose:ATP) (HEX1_1)
   ATP + D-Glucose -> ADP + D-Glucose 6-phosphate + H+  (cytosol)
   Genes: k141_57_23

8. Ribokinase reversible (RBK2)
   ATP + D-Ribose -> ADP + Alpha-D-Ribose 5-phosphate + H+  (cytosol)
   Genes: k141_221_27